A KEGG organism pathway
Organism: Prevotella scopos (Prokaryotes > Bacteria > Bacteroidota > Prevotella)
Projected from a reference pathway through KEGG orthologs, so not all of it need apply to this organism.
Only part of this genome's gene assignments is listed here.

Reaction sequence 1:
1) Acetyl-CoA <=> Acetyl phosphate. Acetyl-CoA + Orthophosphate <=> CoA + Acetyl phosphate (R00230, EC 2.3.1.8). Catalysed by phosphate acetyltransferase: pta (J4856_11430).
2) Acetyl phosphate <=> Acetate. ATP + Acetate <=> ADP + Acetyl phosphate (R00315, EC 2.7.2.1). Catalysed by acetate kinase: J4856_11435.

Reaction sequence 2:
1) (S)-Malate <=> Pyruvate + CO2. (S)-Malate + NADP+ <=> Pyruvate + CO2 + NADPH + H+ (R00216, EC 1.1.1.40). Catalysed by malate dehydrogenase (oxaloacetate-decarboxylating)(NADP+): J4856_02685.
2) Pyruvate <=> Phosphoenolpyruvate. ATP + Pyruvate + Orthophosphate <=> AMP + Phosphoenolpyruvate + Diphosphate (R00206, EC 2.7.9.1). Catalysed by pyruvate, orthophosphate dikinase: J4856_08080.

Reaction sequence 3 (genes listed for only part of it):
1) Acetyl-CoA <=> Pyruvate. 2 Reduced ferredoxin + Acetyl-CoA + CO2 + 2 H+ <=> 2 Oxidized ferredoxin + Pyruvate + CoA (R01196, EC 1.2.7.1, 1.2.7.11). Catalysed by 2-oxoglutarate/2-oxoacid ferredoxin oxidoreductase subunit alpha: J4856_09895, J4856_12470; 2-oxoglutarate/2-oxoacid ferredoxin oxidoreductase subunit beta: J4856_09890, J4856_12465; pyruvate-ferredoxin/flavodoxin oxidoreductase: nifJ (J4856_08055). Alternatively: Pyruvate + CoA + Oxidized flavodoxin <=> Acetyl-CoA + CO2 + Reduced flavodoxin (R10866, EC 1.2.8.1). Catalysed by pyruvate-ferredoxin/flavodoxin oxidoreductase: nifJ.
2) Pyruvate <=> Phosphoenolpyruvate. Reaction R00206 (J4856_08080), as in step 2 of reaction sequence 2.
3) Phosphoenolpyruvate <=> Oxaloacetate. Reaction R00345.
- Alternative to steps 2-3: Pyruvate <=> Oxaloacetate. ATP + Pyruvate + HCO3- <=> ADP + Orthophosphate + Oxaloacetate (R00344, EC 6.4.1.1). Catalysed by pyruvate carboxylase subunit B: J4856_01090.
4) Oxaloacetate <=> (S)-Malate. (S)-Malate + NAD+ <=> Oxaloacetate + NADH + H+ (R00342, EC 1.1.1.37). Catalysed by malate dehydrogenase: J4856_06710.
5) (S)-Malate <=> Fumarate. (S)-Malate <=> Fumarate + H2O (R01082, EC 4.2.1.2). Catalysed by fumarate hydratase, class I: J4856_03580.
6) Fumarate <=> Succinate. Quinone + Succinate <=> Hydroquinone + Fumarate (R02164, EC 1.3.5.1). Catalysed by succinate dehydrogenase flavoprotein subunit: J4856_05480; succinate dehydrogenase iron-sulfur subunit: J4856_05490; succinate dehydrogenase cytochrome b subunit: J4856_05475.
7) Succinate <=> Succinyl-CoA. ATP + Succinate + CoA <=> ADP + Orthophosphate + Succinyl-CoA (R00405, EC 6.2.1.5). Catalysed by succinyl-CoA synthetase alpha subunit: sucD (J4856_08735); succinyl-CoA synthetase beta subunit: sucC (J4856_08740).
8) Succinyl-CoA <=> 2-Oxoglutarate. 2 Reduced ferredoxin + Succinyl-CoA + CO2 + 2 H+ <=> 2 Oxidized ferredoxin + 2-Oxoglutarate + CoA (R01197, EC 1.2.7.11, 1.2.7.3). Catalysed by 2-oxoglutarate/2-oxoacid ferredoxin oxidoreductase subunit alpha: J4856_09895, J4856_12470; 2-oxoglutarate/2-oxoacid ferredoxin oxidoreductase subunit beta: J4856_09890, J4856_12465; 2-oxoglutarate ferredoxin oxidoreductase subunit delta: J4856_09900; 2-oxoglutarate ferredoxin oxidoreductase subunit gamma: J4856_09885.
9) 2-Oxoglutarate <=> Isocitrate. Reaction R00267.
10) Isocitrate <=> cis-Aconitate. Reaction R01900.
11) cis-Aconitate <=> Citrate. Reaction R01325.
12) Citrate <=> (3S)-Citryl-CoA. Reaction R01322.
13) (3S)-Citryl-CoA <=> Oxaloacetate + Acetyl-CoA. Reaction R00354.

Reaction sequence 4 (genes listed for only part of it):
1) CO2 + D-Ribulose 1,5-bisphosphate <=> 3-Phospho-D-glycerate. Reaction R00024.
2) 3-Phospho-D-glycerate <=> 3-Phospho-D-glyceroyl phosphate. ATP + 3-Phospho-D-glycerate <=> ADP + 3-Phospho-D-glyceroyl phosphate (R01512, EC 2.7.2.3). Catalysed by phosphoglycerate kinase: J4856_01205.
3) 3-Phospho-D-glyceroyl phosphate <=> D-Glyceraldehyde 3-phosphate. D-Glyceraldehyde 3-phosphate + Orthophosphate + NAD+ <=> 3-Phospho-D-glyceroyl phosphate + NADH + H+ (R01061, EC 1.2.1.12). Catalysed by glyceraldehyde 3-phosphate dehydrogenase (phosphorylating): gap (J4856_09740).
4) D-Glyceraldehyde 3-phosphate <=> Glycerone phosphate. Reaction R01015.
5) D-Glyceraldehyde 3-phosphate + Glycerone phosphate <=> D-Fructose 1,6-bisphosphate. D-Fructose 1,6-bisphosphate <=> Glycerone phosphate + D-Glyceraldehyde 3-phosphate (R01068, EC 4.1.2.13). Catalysed by fructose-bisphosphate aldolase, class II: J4856_07175.
6) D-Fructose 1,6-bisphosphate <=> D-Fructose 6-phosphate. D-Fructose 1,6-bisphosphate + H2O <=> D-Fructose 6-phosphate + Orthophosphate (R00762, EC 3.1.3.11). Catalysed by fructose-1,6-bisphosphatase III: J4856_03735.
7) D-Fructose 6-phosphate + D-Glyceraldehyde 3-phosphate <=> D-Erythrose 4-phosphate + D-Xylulose 5-phosphate (R01067, EC 2.2.1.1). Catalysed by transketolase: J4856_04015.
8) D-Erythrose 4-phosphate + Glycerone phosphate <=> Sedoheptulose 1,7-bisphosphate. Sedoheptulose 1,7-bisphosphate <=> Glycerone phosphate + D-Erythrose 4-phosphate (R01829, EC 4.1.2.13). Catalysed by fructose-bisphosphate aldolase, class II: J4856_07175.
9) From the product of step 7: D-Erythrose 4-phosphate + D-Fructose 6-phosphate <=> Sedoheptulose 7-phosphate + D-Glyceraldehyde 3-phosphate. Reaction R08575.
10) From the product of step 8: Sedoheptulose 1,7-bisphosphate <=> Sedoheptulose 7-phosphate. Reaction R01845.
11) Sedoheptulose 7-phosphate + D-Glyceraldehyde 3-phosphate <=> D-Ribose 5-phosphate + D-Xylulose 5-phosphate (R01641, EC 2.2.1.1). Catalysed by transketolase: J4856_04015.
12) D-Ribose 5-phosphate <=> D-Ribulose 5-phosphate (R01056, EC 5.3.1.6). Catalysed by ribose 5-phosphate isomerase B: rpiB (J4856_04020).
13) From the product of step 11: D-Xylulose 5-phosphate <=> D-Ribulose 5-phosphate. D-Ribulose 5-phosphate <=> D-Xylulose 5-phosphate (R01529, EC 5.1.3.1). Catalysed by ribulose-phosphate 3-epimerase: J4856_09695.
14) D-Ribulose 5-phosphate <=> D-Ribulose 1,5-bisphosphate. Reaction R01523.

Reaction sequence 5 (genes listed for only part of it):
1) beta-D-Glucose 6-phosphate <=> D-Glucono-1,5-lactone 6-phosphate. Reaction R02736 or R10907.
2) D-Glucono-1,5-lactone 6-phosphate <=> 6-Phospho-D-gluconate. D-Glucono-1,5-lactone 6-phosphate + H2O <=> 6-Phospho-D-gluconate (R02035, EC 3.1.1.31). Catalysed by 6-phosphogluconolactonase: J4856_05870.
3) 6-Phospho-D-gluconate <=> D-Ribulose 5-phosphate. Reaction R01528 or R10221.
4) D-Ribulose 5-phosphate <=> D-Xylulose 5-phosphate. Reaction R01529 (J4856_09695), as in step 13 of reaction sequence 4.
5) From the product of step 3: D-Ribulose 5-phosphate <=> D-Ribose 5-phosphate. Reaction R01056 (rpiB), as in step 12 of reaction sequence 4.
6) D-Ribose 5-phosphate + D-Xylulose 5-phosphate <=> Sedoheptulose 7-phosphate + D-Glyceraldehyde 3-phosphate. Reaction R01641 (J4856_04015), as in step 11 of reaction sequence 4.
7) Sedoheptulose 7-phosphate + D-Glyceraldehyde 3-phosphate <=> D-Erythrose 4-phosphate + D-Fructose 6-phosphate. Reaction R08575.
8) D-Erythrose 4-phosphate + D-Xylulose 5-phosphate <=> D-Fructose 6-phosphate + D-Glyceraldehyde 3-phosphate. Reaction R01067 (J4856_04015), as in step 7 of reaction sequence 4.
9) D-Fructose 6-phosphate <=> alpha-D-Glucose 6-phosphate. alpha-D-Glucose 6-phosphate <=> D-Fructose 6-phosphate (R13199, EC 5.3.1.9). Catalysed by glucose-6-phosphate isomerase: J4856_10310.
10) alpha-D-Glucose 6-phosphate <=> beta-D-Glucose 6-phosphate (R02739, EC 5.3.1.9). Catalysed by glucose-6-phosphate isomerase: J4856_10310.

Further reactions:
- 2-Oxoglutarate <=> L-Glutamate. L-Glutamate + NADP+ + H2O <=> 2-Oxoglutarate + Ammonia + NADPH + H+ (R00248, EC 1.4.1.13, 1.4.1.4). Catalysed by glutamate dehydrogenase (NADP+): gdhA (J4856_07070); glutamate synthase (NADPH) small chain: J4856_01215.
- Glycine <=> L-Serine. 5,10-Methylenetetrahydrofolate + Glycine + H2O <=> Tetrahydrofolate + L-Serine (R00945, EC 2.1.2.1). Catalysed by glycine hydroxymethyltransferase: J4856_08925.
- Hydroxypyruvate <=> D-Glycerate. D-Glycerate + NAD+ <=> Hydroxypyruvate + NADH + H+ (R01388, EC 1.1.1.29). Catalysed by glycerate dehydrogenase: J4856_05320.
- 2-Phospho-D-glycerate <=> Phosphoenolpyruvate. 2-Phospho-D-glycerate <=> Phosphoenolpyruvate + H2O (R00658, EC 4.2.1.11). Catalysed by enolase 1/2/3: eno (J4856_09200).
- Formate + Tetrahydrofolate <=> 10-Formyltetrahydrofolate. Tetrahydrofolate + Formate + ATP <=> ADP + Orthophosphate + 10-Formyltetrahydrofolate (R00943, EC 6.3.4.3). Catalysed by formate--tetrahydrofolate ligase: J4856_02265.
- 10-Formyltetrahydrofolate <=> 5,10-Methenyltetrahydrofolate. 5,10-Methenyltetrahydrofolate + H2O <=> 10-Formyltetrahydrofolate + H+ (R01655, EC 3.5.4.9). Catalysed by methylenetetrahydrofolate dehydrogenase (NADP+) / methenyltetrahydrofolate cyclohydrolase: folD (J4856_09910).
- 5,10-Methenyltetrahydrofolate <=> 5,10-Methylenetetrahydrofolate. 5,10-Methylenetetrahydrofolate + NADP+ <=> 5,10-Methenyltetrahydrofolate + NADPH (R01220, EC 1.5.1.5). Catalysed by methylenetetrahydrofolate dehydrogenase (NADP+) / methenyltetrahydrofolate cyclohydrolase: folD.
- 5,10-Methylenetetrahydrofolate <=> 5-Methyltetrahydrofolate. 5-Methyltetrahydrofolate + NAD+ <=> 5,10-Methylenetetrahydrofolate + NADH + H+ (R07168, EC 1.5.1.54). Catalysed by methylenetetrahydrofolate reductase (NADH): J4856_07400.
- (2R)-3-Sulfolactate <=> 3-Sulfopyruvate. (2R)-3-Sulfolactate + NAD+ <=> 3-Sulfopyruvate + NADH + H+ (R07136, EC 1.1.1.37). Catalysed by malate dehydrogenase: J4856_06710.
- L-Aspartate <=> 4-Phospho-L-aspartate. ATP + L-Aspartate <=> ADP + 4-Phospho-L-aspartate (R00480, EC 2.7.2.4). Catalysed by aspartate kinase: J4856_03715; bifunctional aspartokinase / homoserine dehydrogenase 1: thrA (J4856_01285).
- 4-Phospho-L-aspartate <=> L-Aspartate 4-semialdehyde. L-Aspartate 4-semialdehyde + Orthophosphate + NADP+ <=> 4-Phospho-L-aspartate + NADPH + H+ (R02291, EC 1.2.1.11). Catalysed by aspartate-semialdehyde dehydrogenase: J4856_11215.
- D-Fructose 6-phosphate <=> D-Fructose 1,6-bisphosphate. ATP + D-Fructose 6-phosphate <=> ADP + D-Fructose 1,6-bisphosphate (R00756, EC 2.7.1.11). Catalysed by 6-phosphofructokinase 1: pfkA (J4856_04805).
- Oxaloacetate <=> Phosphoenolpyruvate. ATP + Oxaloacetate <=> ADP + Phosphoenolpyruvate + CO2 (R00341, EC 4.1.1.49). Catalysed by phosphoenolpyruvate carboxykinase (ATP): pckA (J4856_12390).
- Nitrite <=> Ammonia. Ammonia + 2 H2O + 6 Ferricytochrome c <=> Nitrite + 6 Ferrocytochrome c + 6 H+ (R05712, EC 1.7.2.2). Catalysed by nitrite reductase (cytochrome c-552): nrfA (J4856_08880); cytochrome c nitrite reductase small subunit: nrfH (J4856_08875).
- Glycolate <=> Glyoxylate. Glycolate + NAD+ <=> Glyoxylate + NADH + H+ (R00717, EC 1.1.1.29). Catalysed by glycerate dehydrogenase: J4856_05320.
- Pyruvate <=> Phosphoenolpyruvate. ATP + Pyruvate <=> ADP + Phosphoenolpyruvate (R00200, EC 2.7.1.40). Catalysed by pyruvate kinase: pyk (J4856_04025).
- Pyruvate <=> Acetyl-CoA. Pyruvate + CoA + NAD+ <=> Acetyl-CoA + CO2 + NADH + H+ (R00209, EC 1.2.1.104). Catalysed by dihydrolipoyl dehydrogenase: lpdA (J4856_01720).
- Pyruvate <=> Acetyl-CoA. Acetyl-CoA + Formate <=> CoA + Pyruvate (R00212, EC 2.3.1.54). Catalysed by formate C-acetyltransferase: pflB (J4856_03250).
- L-Glutamate <=> L-Glutamine. 2 L-Glutamate + NADP+ <=> L-Glutamine + 2-Oxoglutarate + NADPH + H+ (R00114, EC 1.4.1.13). Catalysed by glutamate synthase (NADPH) small chain: J4856_01215.
- 2-Oxoglutarate <=> Succinyl-CoA. 2-Oxoglutarate + CoA + NAD+ <=> Succinyl-CoA + CO2 + NADH + H+ (R08549, EC 1.2.1.105). Catalysed by dihydrolipoyl dehydrogenase: lpdA.
- L-Glutamate <=> L-Glutamyl-tRNA(Glu). tRNA(Glu) + L-Glutamate + ATP <=> L-Glutamyl-tRNA(Glu) + Diphosphate + AMP (R05578, EC 6.1.1.17). Catalysed by glutamyl-tRNA synthetase: J4856_06680.
- Hydroxymethylbilane <=> Uroporphyrinogen III. Hydroxymethylbilane <=> Uroporphyrinogen III + H2O (R03165, EC 4.2.1.75). Catalysed by uroporphyrinogen-III synthase: J4856_12155.
- 3-Phospho-D-glycerate <=> 3-Phosphonooxypyruvate. 3-Phospho-D-glycerate + NAD+ <=> 3-Phosphonooxypyruvate + NADH + H+ (R01513, EC 1.1.1.95). Catalysed by D-3-phosphoglycerate dehydrogenase / 2-oxoglutarate reductase: J4856_02415.
- D-Fructose 6-phosphate <=> D-Fructose 1,6-bisphosphate. Diphosphate + D-Fructose 6-phosphate <=> Orthophosphate + D-Fructose 1,6-bisphosphate (R00764, EC 2.7.1.90). Catalysed by diphosphate-dependent phosphofructokinase: J4856_01930.
- D-Ribose 5-phosphate <=> 5-Phospho-alpha-D-ribose 1-diphosphate. ATP + D-Ribose 5-phosphate <=> AMP + 5-Phospho-alpha-D-ribose 1-diphosphate (R01049, EC 2.7.6.1). Catalysed by ribose-phosphate pyrophosphokinase: J4856_02745.
- Glutaconyl-1-CoA <=> Crotonoyl-CoA. Glutaconyl-1-CoA <=> Crotonoyl-CoA + CO2 (R03028, EC 1.3.8.6, 7.2.4.5). Catalysed by glutaconyl-CoA/methylmalonyl-CoA decarboxylase subunit gamma: J4856_01885.
- L-Serine <=> O-Acetyl-L-serine. L-Serine + Acetyl-CoA <=> O-Acetyl-L-serine + CoA (R00586, EC 2.3.1.30). Catalysed by serine O-acetyltransferase: J4856_02235.
- Hydrogen sulfide + O-Acetyl-L-serine <=> Acetate + L-Cysteine. O-Acetyl-L-serine + Hydrogen sulfide <=> L-Cysteine + Acetate (R00897, EC 2.5.1.47). Catalysed by cysteine synthase: cysK (J4856_10950).
- L-Serine <=> 5,10-Methylenetetrahydromethanopterin. L-Serine + 5,6,7,8-Tetrahydromethanopterin <=> 5,10-Methylenetetrahydromethanopterin + Glycine + H2O (R09099, EC 2.1.2.1). Catalysed by glycine hydroxymethyltransferase: J4856_08925.
- 2-Phospho-D-glycerate <=> 3-Phospho-D-glycerate (R01518, EC 5.4.2.12). Catalysed by 2,3-bisphosphoglycerate-independent phosphoglycerate mutase: J4856_06235.
- alpha-D-Glucose 6-phosphate <=> beta-D-Fructose 6-phosphate (R02740, EC 5.3.1.9). Catalysed by glucose-6-phosphate isomerase: J4856_10310.
- L-Aspartate 4-semialdehyde <=> (2S,4S)-4-Hydroxy-2,3,4,5-tetrahydrodipicolinate. L-Aspartate 4-semialdehyde + Pyruvate <=> (2S,4S)-4-Hydroxy-2,3,4,5-tetrahydrodipicolinate + H2O (R10147, EC 4.3.3.7). Catalysed by 4-hydroxy-tetrahydrodipicolinate synthase: J4856_01340.
- Ammonia <=> L-Glutamine. ATP + L-Glutamate + Ammonia <=> ADP + Orthophosphate + L-Glutamine (R00253, EC 6.3.1.2). Catalysed by glutamine synthetase: J4856_06385, J4856_07955.
- 3'-Phosphoadenylyl sulfate <=> Adenylyl sulfate. 3'-Phosphoadenylyl sulfate + H2O <=> Adenylyl sulfate + Orthophosphate (R00508, EC 3.1.3.7). Catalysed by bifunctional oligoribonuclease and PAP phosphatase NrnA: J4856_09400.
- UDP-glucose <=> UDP-glucuronate. UDP-glucose + H2O + 2 NAD+ <=> UDP-glucuronate + 2 NADH + 2 H+ (R00286, EC 1.1.1.22). Catalysed by UDPglucose 6-dehydrogenase: J4856_07945.
- (R)-Lactate <=> Pyruvate. (R)-Lactate + NAD+ <=> Pyruvate + NADH + H+ (R00704, EC 1.1.1.28). Catalysed by D-lactate dehydrogenase: J4856_09095.
- D-Fructose 1-phosphate <=> Glycerone phosphate. D-Fructose 1-phosphate <=> Glycerone phosphate + D-Glyceraldehyde (R02568, EC 4.1.2.13). Catalysed by fructose-bisphosphate aldolase, class II: J4856_07175.
- alpha-D-Glucose <=> beta-D-Glucose (R01602, EC 5.1.3.3). Catalysed by aldose 1-epimerase: J4856_03995, J4856_07870.
- beta-D-Glucose <=> beta-D-Glucose 6-phosphate. ATP + beta-D-Glucose <=> ADP + beta-D-Glucose 6-phosphate (R01600, EC 2.7.1.2). Catalysed by glucokinase: J4856_09655.
- alpha-D-Glucose <=> alpha-D-Glucose 6-phosphate. ATP + alpha-D-Glucose <=> ADP + alpha-D-Glucose 6-phosphate (R01786, EC 2.7.1.2). Catalysed by glucokinase: J4856_09655.
- D-Glucose 1-phosphate <=> alpha-D-Glucose 6-phosphate (R00959, EC 5.4.2.2). Catalysed by phosphoglucomutase: J4856_01845.
- L-Homoserine <=> L-Aspartate 4-semialdehyde. L-Homoserine + NAD+ <=> L-Aspartate 4-semialdehyde + NADH + H+ (R01773, EC 1.1.1.3). Catalysed by bifunctional aspartokinase / homoserine dehydrogenase 1: thrA.
- L-Homoserine <=> L-Aspartate 4-semialdehyde. L-Homoserine + NADP+ <=> L-Aspartate 4-semialdehyde + NADPH + H+ (R01775, EC 1.1.1.3). Catalysed by bifunctional aspartokinase / homoserine dehydrogenase 1: thrA.
- L-Homoserine <=> O-Succinyl-L-homoserine. Succinyl-CoA + L-Homoserine <=> CoA + O-Succinyl-L-homoserine (R01777, EC 2.3.1.46). Catalysed by homoserine O-succinyltransferase/O-acetyltransferase: metA (J4856_03345).
- LL-2,6-Diaminoheptanedioate <=> meso-2,6-Diaminoheptanedioate (R02735, EC 5.1.1.7). Catalysed by diaminopimelate epimerase: J4856_06415.
- meso-2,6-Diaminoheptanedioate <=> L-Lysine. meso-2,6-Diaminoheptanedioate <=> L-Lysine + CO2 (R00451, EC 4.1.1.20). Catalysed by diaminopimelate decarboxylase: lysA (J4856_03720).
- D-Allose 6-phosphate <=> D-Allulose 6-phosphate (R09030, EC 5.3.1.6). Catalysed by ribose 5-phosphate isomerase B: rpiB.
- O-Phospho-L-serine <=> 3-Phosphonooxypyruvate. O-Phospho-L-serine + 2-Oxoglutarate <=> 3-Phosphonooxypyruvate + L-Glutamate (R04173, EC 2.6.1.52). Catalysed by phosphoserine aminotransferase: serC (J4856_02420).
- 2,3,4,5-Tetrahydrodipicolinate <=> (2S,4S)-4-Hydroxy-2,3,4,5-tetrahydrodipicolinate. 2,3,4,5-Tetrahydrodipicolinate + NAD+ + H2O <=> (2S,4S)-4-Hydroxy-2,3,4,5-tetrahydrodipicolinate + NADH + H+ (R04198, EC 1.17.1.8). Catalysed by 4-hydroxy-tetrahydrodipicolinate reductase: dapB (J4856_05520).
- 2,3,4,5-Tetrahydrodipicolinate <=> (2S,4S)-4-Hydroxy-2,3,4,5-tetrahydrodipicolinate. 2,3,4,5-Tetrahydrodipicolinate + NADP+ + H2O <=> (2S,4S)-4-Hydroxy-2,3,4,5-tetrahydrodipicolinate + NADPH + H+ (R04199, EC 1.17.1.8). Catalysed by 4-hydroxy-tetrahydrodipicolinate reductase: dapB.

This pathway is Microbial metabolism in diverse environments - Prevotella scopos.
KEGG pathway pscj01120
Class: Pathway map

Modules complete in this genome:
- Phosphate acetyltransferase-acetate kinase pathway, acetyl-CoA => acetate (M00579)
- CAM (Crassulacean acid metabolism), light (M00169)

Related pathways:
- Glycolysis / Gluconeogenesis; Citrate cycle (TCA cycle); Pentose phosphate pathway; Fructose and mannose metabolism; Purine metabolism; Glycine, serine and threonine metabolism; Lysine biosynthesis; Tyrosine metabolism; Phenylalanine metabolism; Pyruvate metabolism; Glyoxylate and dicarboxylate metabolism; Methane metabolism; Carbon fixation by Calvin cycle; Other carbon fixation pathways; Vitamin B6 metabolism; Nicotinate and nicotinamide metabolism; Nitrogen metabolism; Sulfur metabolism
